Cardiolipin Biosynthesis CL(14:0/16:1(9Z)/16:1(11Z)/22:1(9Z)) (PW009156)

Organism: Saccharomyces cerevisiae S288C
Source: YMDB

Proteins:
Probable 1-acyl-sn-glycerol-3-phosphate acyltransferase (SLC1, YDL052C, P33333); Glycerol-3-phosphate O-acyltransferase 1 (GPT1, YBL011W, P32784); Glycerol-3-phosphate O-acyltransferase 2 (GPT2, YKR067W, P36148); Lysophospholipid acyltransferase (ALE1, YOR175C, Q08548); CDP-diacylglycerol--glycerol-3-phosphate 3-phosphatidyltransferase (PGS1, YCL004W, P25578); Phosphatidate cytidylyltransferase (CDS1, YBR029C, P38221); Cardiolipin synthase (CRD1, YDL142C, Q07560); Lipase 5 (TGL5, YOR081C, Q12043); Lipase 4 (TGL4, YKR089C, P36165); Phosphatidylglycerophosphatase GEP4, mitochondrial (GEP4, YHR100C, P38812); Taz1p (N1NWI7); Cld1p (N1P9W4); Mitochondrial distribution and morphology protein 35 (MDM35, YKL053C-A, O60200); Mitochondrial distribution and morphology protein 10 (MDM10, YAL010C, P18409); Maintenance of mitochondrial morphology protein 1 (MMM1, YLL006W, P41800); Mitochondrial distribution and morphology protein 34 (MDM34, YGL219C, P53083); Phosphatidate cytidylyltransferase, mitochondrial (TAM41, YGR046W, P53230); Protein UPS1, mitochondrial (UPS1, YLR193C, Q05776); Lysophosphatidic acid:oleoyl-CoA acyltransferase 1 (LOA1, YPR139C, Q06508); Mitochondrial distribution and morphology protein 12 (MDM12, YOL009C, Q92328)

Metabolites:
Coenzyme A; Glycerol 3-phosphate; Pyrophosphate; LPA(16:0/0:0); Cytidine triphosphate; Palmityl-CoA; Dihydroxyacetone phosphate; Cytidine monophosphate; NADPH; NADP; hexadec-2-enoyl-CoA; palmitoyl-CoA; hydron; water; phosphate; PA(14:0/16:1(9Z)); PA(16:0/16:1(9Z)); CL(14:0/16:1(9Z)/16:1(11Z)/22:1(9Z)); 1-MLCL(0:0/16:0/16:0/16:0); 2-MLCL(16:0/16:0/16:0/0:0); CDP-DG(14:0/16:1(9Z)); CDP-DG(16:1(11Z)/22:1(9Z)); PGP(14:0/16:1(9Z)); PG(14:0/16:1(9Z)); Glycerone phosphate

Reactions of these enzymes among the pathway's metabolites:
1. PA(14:0/16:1(9Z)) + Hydrogen Ion + Cytidine triphosphate => Pyrophosphate + CDP-DG(14:0/16:1(9Z)); enzyme: Phosphatidate cytidylyltransferase (CDS1), Phosphatidate cytidylyltransferase, mitochondrial (TAM41)
2. CDP-DG(14:0/16:1(9Z)) + Glycerol 3-phosphate => PGP(14:0/16:1(9Z)) + Hydrogen Ion + Cytidine monophosphate; enzyme: CDP-diacylglycerol--glycerol-3-phosphate 3-phosphatidyltransferase (PGS1)
3. PGP(14:0/16:1(9Z)) + Water => Phosphate + PG(14:0/16:1(9Z)); enzyme: Phosphatidylglycerophosphatase GEP4, mitochondrial (GEP4)
4. PG(14:0/16:1(9Z)) + CDP-DG(16:1(11Z)/22:1(9Z)) => Cytidine monophosphate + Hydrogen Ion + CL(14:0/16:1(9Z)/16:1(11Z)/22:1(9Z)); enzyme: Cardiolipin synthase (CRD1)
5. CL(14:0/16:1(9Z)/16:1(11Z)/22:1(9Z)) => 1-MLCL(0:0/16:0/16:0/16:0); enzyme: Cld1p (N1P9W4)
6. 2-MLCL(16:0/16:0/16:0/0:0) => CL(14:0/16:1(9Z)/16:1(11Z)/22:1(9Z)); enzyme: Taz1p (N1NWI7)